AGORA 1.03 Eggerthia catenaformis OT 569 = DSM 20559: Aminosugar metabolism
Organism: Eggerthia catenaformis OT 569 = DSM 20559
12 reactions and 9 genes.

1. Hexosaminidase (AHEXASE3), EC 3.2.1.52
   N,N-diacetylchitobiose + H2O <=> 2 N-acetyl-D-glucosamine  (cytosol)
   Genes: g.32469.CDS.1625

2. N-acetylmannosamine 6-phosphate epimerase (AMANAPEr), EC 5.1.3.9
   N-acetyl-D-mannosamine 6-phosphate(2-) <=> N-acetyl-D-glucosamine 6-phosphate(2-)  (cytosol)
   Genes: g.32469.CDS.1776

3. Phosphoacetylglucosamine Mutase (ACGAMPM), EC 5.4.2.3
   N-acetyl-D-glucosamine 6-phosphate(2-) <=> N-Acetyl-D-glucosamine 1-phosphate  (cytosol)
   Genes: g.32469.CDS.186

4. UDP-N-Acetylglucosamine Diphosphorylase (UAGDP), EC 2.7.7.23
   N-Acetyl-D-glucosamine 1-phosphate + H+ + UTP => Diphosphate + UDP-N-acetyl-alpha-D-glucosamine(2-)  (cytosol)

5. UDP-N-acetylglucosamine 2-epimerase (UAG2E), EC 5.1.3.14
   UDP-N-acetyl-alpha-D-glucosamine(2-) <=> UDP-N-acetyl-D-mannosamine  (cytosol)
   Genes: unknown gene

6. beta-1,4-N-acetylmannosaminyltransferase (UACMAMAT)
   UDP-N-acetyl-D-mannosamine + Undecaprenyl diphospho N-acetyl-glucosamine <=> N-Acetyl-beta-D-mannosaminyl-1,4-N-acetyl-D- glucosaminyldiphosphoundecaprenol + H+ + UDP  (cytosol)
   Genes: unknown gene

7. UDP-N-Acetylglucosamine 4-Epimerase (UAG4E), EC 5.1.3.2, 5.1.3.7
   UDP-N-acetyl-alpha-D-glucosamine(2-) <=> UDP-N-acetyl-D-galactosamine(2-)  (cytosol)
   Genes: g.32469.CDS.1612

8. UDP-N-acetylglucosamine 1-carboxyvinyltransferase (EC 2.5.1.7) (UAGCVT_r)
   Phosphoenolpyruvate + UDP-N-acetyl-alpha-D-glucosamine(2-) <=> phosphate + UDP-N-acetyl-3-O-(1-carboxyvinyl)-D-glucosamine  (cytosol)
   Genes: g.32469.CDS.1816

9. N-Acetylglucosamine-6-Phosphate Deacetylase (AGDC), EC 3.5.1.25
   N-acetyl-D-glucosamine 6-phosphate(2-) + H2O => acetate + D-Glucosamine 6-phosphate  (cytosol)
   Genes: g.32469.CDS.899

10. Glucosamine-6-Phosphate Deaminase (G6PDA), EC 3.5.99.6
   D-Glucosamine 6-phosphate + H2O => D-Fructose 6-phosphate + Ammonium  (cytosol)
   Genes: g.32469.CDS.684

11. Glutamine-Fructose-6-Phosphate Transaminase (GF6PTA), EC 2.6.1.16
   D-Fructose 6-phosphate + L-glutamine => D-Glucosamine 6-phosphate + L-glutamate(1-)  (cytosol)
   Genes: 999415.3.peg.416

12. UDPgalactopyranose mutase (UDPGALM), EC 5.4.99.9
   UDP-D-galactose(2-) => UDP-D-galacto-1,4-furanose  (cytosol)
   Genes: g.32469.CDS.240

Genes: g.32469.CDS.186, g.32469.CDS.899, g.32469.CDS.1625, g.32469.CDS.1776, g.32469.CDS.684, 999415.3.peg.416, g.32469.CDS.1612, g.32469.CDS.1816, g.32469.CDS.240